Helicobacter pylori 26695 (Tharos-ux/miscoto_tp), a genome-scale metabolic model of Helicobacter pylori 26695: subsystems with one or two reactions

Benzoate degradation
1. 4-oxalocrotonate tautomerase, EC 5.3.2.6
   2-Hydroxymuconate <=> 4-Oxalocrotonate  (cytosol)
   Genes: 0000000.0.peg.960

Pentose and glucuronate interconversions
1. arabinose-5-phosphate isomerase, EC 5.3.1.13
   D-ribulose 5-phosphate(2-) <=> D-Arabinose 5-phosphate  (cytosol)
   Genes: 0000000.0.peg.1498
2. L-ribulose-5-phosphate 3-epimerase, EC 5.1.3.22, 5.-.-.-
   L-Ribulose 5-phosphate <=> L-Xylulose 5-phosphate  (cytosol)
   Genes: 85962.8.peg.1451

Tropane, piperidine and pyridine alkaloid biosynthesis
1. 2-Aminoadipate 6-semialdehyde, EC 1.4.1.18
   L-allysine => H+ + H2O + 1-piperideine-6-carboxylate  (cytosol)

Miscellaneous
1. alcohol dehydrogenase (methanol), EC 1.1.1.1
   NAD+ + methanol <=> H+ + NADH + formaldehyde  (cytosol)
2. carboxylic acid dissociation, EC 4.2.1.1
   H2O + CO2 <=> H+ + Bicarbonate  (cytosol)
   Genes: (0000000.0.peg.1242 and 0000000.0.peg.1243) or 0000000.0.peg.4

Methane metabolism
1. aldehyde dehydrogenase (formaldehyde, NAD), EC 1.2.1.46
   H2O + NAD+ + formaldehyde => 2 H+ + NADH + Formate  (cytosol)

beta-Alanine metabolism
1. aspartate 1-decarboxylase, EC 4.1.1.15
   H+ + L-aspartate(1-) => CO2 + beta-alanine  (cytosol)
   Genes: 0000000.0.peg.35

Aminobenzoate degradation
1. Acylamide aminohydrolase, EC 3.5.1.4
   H2O + Benzamide => Ammonium + benzoate  (cytosol)
   Genes: 0000000.0.peg.305

Nitrogen metabolism
1. carbamate hydro-lyase, EC 4.2.1.104
   2 H+ + Carbamate <=> CO2 + Ammonium  (cytosol)

Vitamin B12 metabolism
1. Oxygen Independent coproporphyrinogen-III oxidase, EC 1.3.99.22
   2 S-Adenosyl-L-methionine + Coproporphyrinogen III => 2 CO2 + 2 5-Deoxyadenosine + 2 L-methionine + Protoporphyrinogen IX  (cytosol)
   Genes: 0000000.0.peg.696

N-glycan synthesis
1. farnesyltranstransferase (trans,trans,cis-geranylgeranyl diphosphate-generating), EC 6.3.2.17
   Isopentenyl diphosphate + Farnesyl diphosphate => Diphosphate + trans,trans,cis-Geranylgeranyl diphosphate  (cytosol)
   Genes: 0000000.0.peg.1277

Galactose metabolism
1. UTP-glucose-1-phosphate uridylyltransferase, EC 2.7.7.9
   H+ + UTP + D-Glucose 1-phosphate <=> Diphosphate + UDPglucose  (cytosol)
   Genes: 0000000.0.peg.677
2. UDPglucose 4-epimerase, EC 5.1.3.2
   UDPglucose <=> UDP-D-galactose(2-)  (cytosol)
   Genes: 0000000.0.peg.372

tRNA Charging
1. glutamyl-tRNA reductase, EC 1.2.1.70
   H+ + NADPH + L-Glutamyl-tRNA(Glu) => NADP+ + L-Glutamate 1-semialdehyde + tRNA (Glu)  (cytosol)
   Genes: 0000000.0.peg.250
2. Glutamyl-tRNA synthetase, EC 6.1.1.17
   L-glutamate(1-) + ATP + tRNA (Glu) => AMP + Diphosphate + L-Glutamyl-tRNA(Glu)  (cytosol)
   Genes: 0000000.0.peg.500

Sulfur metabolism
1. L-Homocysteine hydrogen-sulfide-lyase (deaminating), EC 4.4.1.2
   H2O + L-homocysteine <=> Ammonium + Hydrogen sulfide + 2-Oxobutanoate  (cytosol)
2. Thioredoxin reductase (EC 1.8.1.9)
   H+ + NADPH + Oxidized thioredoxin <=> NADP+ + Reduced thioredoxin  (cytosol)
   Genes: 0000000.0.peg.1218 or 0000000.0.peg.858

Histidine metabolism
1. iad[c] amidohydrolase, EC 3.5.1.4
   H2O + Indole-3-acetamide => Ammonium + indole-3-acetate  (cytosol)
   Genes: 0000000.0.peg.305

Others
1. RE3351C
   H2O + 5-Hydroxyisourate <=> CO2 + (R)-Allantoin  (cytosol)
2. Peptide-methionine thioredoxin-disulfide S-oxidoreductase
   H2O + Oxidized thioredoxin + Peptide-L-methionine <=> Reduced thioredoxin + Peptide-L-methionine (R)-S-oxide  (cytosol)
   Genes: 0000000.0.peg.235